One subsystem of Path2Models BMID000000140287, a genome-scale metabolic model of Saccharomonospora viridis (strain ATCC 15386 / DSM 43017 / JCM 3036 / NBRC 12207 / P101): 26 reactions and 55 genes.
The model assigns no subsystems; reactions are grouped by the KEGG pathway of their KEGG reaction, so a group may be only a fragment of its pathway. Arrows are two-way because the pipeline did not curate directions.

- H(+) + oxalatosuccinate(3-) <-> CO(2) + 2-oxoglutarate in the intracellular. oxalosuccinate carboxy-lyase (2-oxoglutarate-forming) (EC 1.1.1.41, 1.1.1.42, 4.1.1.-), encoded by Svir_05050 or MetaCyc_GHAV_1437_MONOMER or MetaCyc_GHAV_505_MONOMER.
- 2 H(+) + CO(2) + 2 reduced ferredoxin + succinyl-CoA(5-) <-> CoA + 2 oxidized ferredoxin + 2-oxoglutarate in the intracellular. 2-oxoglutarate:ferredoxin oxidoreductase (decarboxylating) (EC 1.2.7.3), encoded by Svir_03320 or Svir_03330 or Svir_05750 or Svir_10490 or Svir_10500 or Svir_11020.
- NAD(+) + isocitrate(3-) <-> NADH(2-) + CO(2) + 2-oxoglutarate in the intracellular. Isocitrate:NAD+ oxidoreductase (decarboxylating) (EC 1.1.1.286, 1.1.1.41), encoded by Svir_05050.
- 2 H(+) + 2-oxoglutarate + Thiamine diphosphate <-> CO(2) + 3-Carboxy-1-hydroxypropyl-ThPP in the intracellular. R00621 (EC 1.2.4.2), encoded by Svir_03320 or Svir_03330 or Svir_05750 or Svir_10490 or Svir_10500 or Svir_11020.
- [Dihydrolipoyllysine-residue succinyltransferase] S-succinyldihydrolipoyllysine + Thiamine diphosphate <-> 3-Carboxy-1-hydroxypropyl-ThPP + Enzyme N6-(lipoyl)lysine in the intracellular. R03316 (EC 1.2.4.2), encoded by Svir_03320 or Svir_03330 or Svir_05750 or Svir_10490 or Svir_10500 or Svir_11020.
- H(+) + [Dihydrolipoyllysine-residue acetyltransferase] S-acetyldihydrolipoyllysine + Thiamine diphosphate <-> 2-Hydroxyethyl-ThPP + Enzyme N6-(lipoyl)lysine in the intracellular. R03270 (EC 1.2.4.1), encoded by Svir_10310 or Svir_14180 or Svir_21350 or Svir_21360 or Svir_38860 or Svir_38870 or Svir_05750 or Svir_10500 or Svir_11020 or Svir_38880.
- H(+) + H(+) + pyruvate + Thiamine diphosphate <-> CO(2) + 2-Hydroxyethyl-ThPP in the intracellular. pyruvate:thiamin diphosphate acetaldehydetransferase (decarboxylating) (EC 1.2.4.1, 2.2.1.6, 4.1.1.1), encoded by Svir_10310 or Svir_14180 or Svir_21350 or Svir_21360 or Svir_38860 or Svir_38870 or Svir_08870 or Svir_08880 or Svir_15200 or Svir_30090 or Svir_30230 or Svir_05750 or Svir_10500 or Svir_11020 or Svir_38880 or MetaCyc_GHAV_2122_MONOMER or MetaCyc_GHAV_2266_MONOMER or MetaCyc_GHAV_3870_MONOMER or MetaCyc_GHAV_3871_MONOMER or MetaCyc_GHAV_1030_MONOMER or MetaCyc_GHAV_2123_MONOMER.
- H(+) + oxaloacetate + GTP <-> CO(2) + GDP(2-) + phosphoenolpyruvate in the intracellular. GTP:oxaloacetate carboxy-lyase (adding GTP;phosphoenolpyruvate-forming) (EC 4.1.1.32), encoded by Svir_39080 or MetaCyc_GHAV_3892_MONOMER.
- H(+) + CO(2) + phosphoenolpyruvate + IDP <-> ITP(3-) + oxaloacetate in the intracellular. ITP:oxaloacetate carboxy-lyase (adding ITP; phosphoenolpyruvate-forming) (EC 4.1.1.32, 4.1.1.49), encoded by Svir_39080.
- H(+) + phosphate + IDP + succinyl-CoA(5-) <-> CoA + succinate(2-) + ITP(3-) in the intracellular. Succinate:CoA ligase (IDP-forming) (EC 6.2.1.4), encoded by Svir_04920 or Svir_04930.
- ADP + phosphate + succinyl-CoA(5-) <-> CoA + succinate(2-) + ATP in the intracellular. Succinate:CoA ligase (ADP-forming) (EC 6.2.1.4, 6.2.1.5), encoded by Svir_04920 or Svir_04930.
- H(+) + CoA + succinate(2-) + GTP <-> GDP(2-) + phosphate + succinyl-CoA(5-) in the intracellular. Succinate:CoA ligase (GDP-forming) (EC 6.2.1.4), encoded by Svir_04920 or Svir_04930.
- dihydrolipoylprotein + succinyl-CoA(5-) <-> CoA + [Dihydrolipoyllysine-residue succinyltransferase] S-succinyldihydrolipoyllysine in the intracellular. succinyl-CoA:enzyme N6-(dihydrolipoyl)lysine S-succinyltransferase (EC 2.3.1.61), encoded by Svir_10490 or Svir_03320 or Svir_03330 or Svir_05750 or Svir_10500 or Svir_11020.
- succinate(2-) + Ubiquinone <-> Ubiquinol + fumarate(2-) in the intracellular. Succinate:ubiquinone oxidoreductase (EC 1.3.5.1), encoded by Svir_05350 or Svir_05360 or Svir_05370 or Svir_05380 or Svir_27740 or Svir_27750.
- H2O + fumarate(2-) <-> (S)-malate in the intracellular. (S)-malate hydro-lyase (fumarate-forming) (EC 4.2.1.2), encoded by Svir_24490 or Svir_31540 or MetaCyc_GHAV_2436_MONOMER or MetaCyc_GHAV_3141_MONOMER.
- H(+) + NADH(2-) + oxaloacetate <-> NAD(+) + (S)-malate in the intracellular. (S)-malate:NAD+ oxidoreductase (EC 1.1.1.299, 1.1.1.37, 1.1.1.38), encoded by Svir_19950 or MetaCyc_GHAV_1985_MONOMER.
- H(+) + NADH(2-) + Enzyme N6-(lipoyl)lysine <-> dihydrolipoylprotein + NAD(+) in the intracellular. enzyme N6-(dihydrolipoyl)lysine:NAD+ oxidoreductase (EC 1.8.1.4), encoded by Svir_05750 or Svir_10500 or Svir_11020 or Svir_03320 or Svir_03330 or Svir_10490 or Svir_10310 or Svir_14180 or Svir_21350 or Svir_21360 or Svir_38860 or Svir_38870 or Svir_38880.
- dihydrolipoylprotein + acetyl-CoA(4-) <-> CoA + [Dihydrolipoyllysine-residue acetyltransferase] S-acetyldihydrolipoyllysine in the intracellular. acetyl-CoA:enzyme N6-(dihydrolipoyl)lysine S-acetyltransferase (EC 2.3.1.12), encoded by Svir_38880 or Svir_05750 or Svir_10310 or Svir_10500 or Svir_11020 or Svir_14180 or Svir_21350 or Svir_21360 or Svir_38860 or Svir_38870.
- H2O + acetyl-CoA(4-) + oxaloacetate <-> H(+) + CoA + citrate in the intracellular. acetyl-CoA:oxaloacetate C-acetyltransferase (thioester-hydrolysing) (EC 2.3.3.1, 2.3.3.3, 4.1.3.7), encoded by Svir_33600 or Svir_33820 or Svir_00480 or Svir_18610 or MetaCyc_GHAV_3369_MONOMER or MetaCyc_GHAV_3347_MONOMER.
- H2O + cis-aconitate(3-) <-> citrate in the intracellular. citrate hydro-lyase (cis-aconitate-forming) (EC 4.2.1.3, 4.2.1.4), encoded by Svir_22420 or Svir_23930 or MetaCyc_GHAV_2380_MONOMER or MetaCyc_GHAV_2229_MONOMER.
- CoA + citrate + ATP <-> acetyl-CoA(4-) + oxaloacetate + ADP + phosphate in the intracellular. acetyl-CoA:oxaloacetate C-acetyltransferase [(pro-S)-carboxymethyl-forming, ADP-phosphorylating] (EC 2.3.3.8, 4.1.3.6), encoded by Svir_33600 or Svir_33820 or Svir_00480 or Svir_18610.
- H(+) + CO(2) + reduced ferredoxin + acetyl-CoA(4-) <-> CoA + oxidized ferredoxin + pyruvate in the intracellular. pyruvate:ferredoxin 2-oxidoreductase (CoA-acetylating) (EC 1.2.7.-, 1.2.7.1), encoded by Svir_05750 or Svir_10310 or Svir_10500 or Svir_11020 or Svir_14180 or Svir_21350 or Svir_21360 or Svir_38860 or Svir_38870 or Svir_38880.
- pyruvate + ATP + bicarbonate <-> H(+) + oxaloacetate + ADP + phosphate in the intracellular. Pyruvate:carbon-dioxide ligase (ADP-forming) (EC 6.4.1.1), encoded by Svir_09250 or MetaCyc_GHAV_924_MONOMER.
- CO(2) + ADP + phosphoenolpyruvate <-> ATP + oxaloacetate in the intracellular. ATP:oxaloacetate carboxy-lyase (transphosphorylating;phosphoenolpyruvate-forming) (EC 4.1.1.49), encoded by Svir_39080.
- H(+) + oxalatosuccinate(3-) + NADPH <-> NADP(+) + isocitrate(3-) in the intracellular. Isocitrate:NADP+ oxidoreductase (EC 1.1.1.42), encoded by Svir_05050.
- H2O + cis-aconitate(3-) <-> isocitrate(3-) in the intracellular. isocitrate hydro-lyase (cis-aconitate-forming) (EC 4.2.1.3), encoded by Svir_22420 or Svir_23930.

Genes: Svir_10310, Svir_14180, Svir_21350, Svir_21360, Svir_38860, Svir_38870, Svir_08870, Svir_08880, Svir_15200, Svir_30090, Svir_30230, Svir_05750, Svir_10500, Svir_11020, Svir_38880, MetaCyc_GHAV_2122_MONOMER, MetaCyc_GHAV_2266_MONOMER, MetaCyc_GHAV_3870_MONOMER, MetaCyc_GHAV_3871_MONOMER, MetaCyc_GHAV_1030_MONOMER, MetaCyc_GHAV_2123_MONOMER, Svir_03320, Svir_03330, Svir_10490, Svir_39080, MetaCyc_GHAV_3892_MONOMER, Svir_04920, Svir_04930, Svir_05050, MetaCyc_GHAV_1437_MONOMER, MetaCyc_GHAV_505_MONOMER, Svir_24490, Svir_31540, MetaCyc_GHAV_2436_MONOMER, MetaCyc_GHAV_3141_MONOMER, Svir_22420, Svir_23930, MetaCyc_GHAV_2380_MONOMER, MetaCyc_GHAV_2229_MONOMER, Svir_33600, Svir_33820, Svir_00480, Svir_18610, MetaCyc_GHAV_3369_MONOMER, MetaCyc_GHAV_3347_MONOMER, Svir_19950, MetaCyc_GHAV_1985_MONOMER, Svir_09250, MetaCyc_GHAV_924_MONOMER, Svir_05350, Svir_05360, Svir_05370, Svir_05380, Svir_27740, Svir_27750

Subsystem: Citrate cycle (TCA cycle)